KBase model GCF_000590925.1: Exchange and demand reactions
Organism: Roseicyclus elongatus DSM 19469
72 reactions.

Boundary reactions, extracellular space, leaves the system: CO2; Gly-Gln; Succinate; Vitamin B12r; Fumarate; L-Arginine; Gly-Tyr; Gly-Phe; Ornithine; Amylotriose; Glycerol-3-phosphate; ala-L-asp-L; Gly-Cys; Thyminose; ala-L-glu-L; BET; Gly-Leu; L-Aspartate; Thiamin; L-Lysine; L-Isoleucine; Hg2+; gly-glu-L; met-L-ala-L; Maltose; gly-asn-L; Ala-His; Xylose; Gly-Met; Choline; L-Leucine; Cys-Gly; Spermidine; Maltohexaose; ala-L-Thr-L; D-Ribose; Ala-Gln; Cd2+; L-Valine; Cbl; L-alanylglycine; Ala-Leu; gly-pro-L; BIOT; L-Glutamate; L-Histidine; gly-asp-L; Putrescine; Pb; Vitamin B12; L-Proline.
Boundary reactions, extracellular space, both ways: Fe2+; Co2+; Zn2+; Mg; Mn2+; fe3; D-Glucose; NH3; Na+; Phosphate; Ca2+; Cl-; K+; O2; H+; H2O; Cu2+; Sulfate.
Boundary reactions, cytosol, leaves the system: glycogen(n-1); S-Adenosyl-4-methylthio-2-oxobutanoate; Biomass.